blankName (saracardoso/Metabolic_Models): Beta oxidation of di-unsaturated fatty acids (n-6) (mitochondrial)
Organism: Homo sapiens
19 reactions and 16 genes.

1. MAR03275, EC 1.3.8.7, 1.3.8.8, 1.3.8.9, 1.3.99.-
   FAD + linoleoyl-CoA -> FADH2 + trans,cis,cis-2,9,12-octadecatrienoyl-CoA  (mitochondria)
   Genes: ACADVL or ACADL or ACADM or ACAD9
   Evidence: PMID 8973539, 10407780, 11356167

2. MAR03277, EC 4.2.1.17
   H2O + trans,cis,cis-2,9,12-octadecatrienoyl-CoA -> (3S)-3-hydroxylinoleoyl-CoA  (mitochondria)
   Genes: HADHA and EHHADH and ECHS1
   Evidence: PMID 9920399, 10407780, 7923814, 9568246

3. MAR03278, EC 1.1.1.35, 1.1.1.211
   (3S)-3-hydroxylinoleoyl-CoA + NAD+ -> 3-oxolinoleoyl-CoA + H+ + NADH  (mitochondria)
   Genes: HSD17B10 and HADHA and HADH
   Evidence: PMID 7846063

4. MAR03279, EC 2.3.1.16, 1.1.1.211
   3-oxolinoleoyl-CoA + CoA -> acetyl-CoA + cis,cis-palmito-7,10-dienoyl-CoA  (mitochondria)
   Genes: HADHA and HADHB and ACAA2
   Evidence: PMID 10407780, 9920399, 7923814, 9568246

5. MAR03280, EC 1.3.8.7, 1.3.8.8, 1.3.8.9, 1.3.99.-
   cis,cis-palmito-7,10-dienoyl-CoA + FAD -> FADH2 + trans,cis,cis-2,7,10-hexadecatrienoyl-CoA  (mitochondria)
   Genes: ACADVL or ACADL or ACADM or ACAD9
   Evidence: PMID 8973539, 10407780, 11356167

6. MAR03281, EC 4.2.1.17
   H2O + trans,cis,cis-2,7,10-hexadecatrienoyl-CoA -> (3S)-3-hydroxy-cis,cis-palmito-7,10-dienoyl-CoA  (mitochondria)
   Genes: HADHA and EHHADH and ECHS1
   Evidence: PMID 9920399, 9568246, 7923814, 10407780, 7775433, 10407780

7. MAR03282, EC 1.1.1.35, 1.1.1.211
   (3S)-3-hydroxy-cis,cis-palmito-7,10-dienoyl-CoA + NAD+ -> 3-oxo-cis,cis-7,10-hexadecadienoyl-CoA + H+ + NADH  (mitochondria)
   Genes: HSD17B10 and HADHA and HADH
   Evidence: PMID 10407780, 7775433

8. MAR03283, EC 2.3.1.16, 1.1.1.211
   3-oxo-cis,cis-7,10-hexadecadienoyl-CoA + CoA -> acetyl-CoA + cis,cis-myristo-5,8-dienoyl-CoA  (mitochondria)
   Genes: HADHA and HADHB and ACAA2
   Evidence: PMID 10407780, 9568246, 7923814, 9920399, 7775433, 10407780

9. MAR03284, EC 1.3.8.7, 1.3.8.8, 1.3.8.9, 1.3.99.-
   cis,cis-myristo-5,8-dienoyl-CoA + FAD -> FADH2 + trans-2-cis,cis-5,8-tetradecatrienoyl-CoA  (mitochondria)
   Genes: ACADVL or ACADL or ACADM or ACAD9
   Evidence: PMID 8973539, 10407780, 11356167

10. MAR03285, EC 4.2.1.17
   H2O + trans-2-cis,cis-5,8-tetradecatrienoyl-CoA -> 3(S)-hydroxy-(5Z,8Z)-tetradecadienoyl-CoA  (mitochondria)
   Genes: HADHA and EHHADH and ECHS1

11. MAR03286, EC 1.1.1.35, 1.1.1.211
   3(S)-hydroxy-(5Z,8Z)-tetradecadienoyl-CoA + NAD+ -> 3-oxo-cis,cis-5,8-tetradecadienoyl-CoA + H+ + NADH  (mitochondria)
   Genes: HSD17B10 and HADHA and HADH

12. MAR03287, EC 2.3.1.16, 1.1.1.211
   3-oxo-cis,cis-5,8-tetradecadienoyl-CoA + CoA -> acetyl-CoA + cis,cis-3,6-dodecadienoyl-CoA  (mitochondria)
   Genes: HADHA and HADHB and ACAA2

13. MAR03288, EC 5.3.3.8, 5.3.3.-
   cis,cis-3,6-dodecadienoyl-CoA -> trans,cis-lauro-2,6-dienoyl-CoA  (mitochondria)
   Genes: ECH1 or ECI1 or ECI2 or EHHADH
   Evidence: PMID 10407780

14. MAR03290, EC 4.2.1.17
   H2O + trans,cis-lauro-2,6-dienoyl-CoA -> (3S)-3-hydroxydodec-cis-6-enoyl-CoA  (mitochondria)
   Genes: HADHA and EHHADH and ECHS1
   Evidence: PMID 9920399, 10407780, 7923814, 9568246

15. MAR03292, EC 1.1.1.35, 1.1.1.211
   (3S)-3-hydroxydodec-cis-6-enoyl-CoA + NAD+ -> 3-oxolaur-6-cis-enoyl-CoA + H+ + NADH  (mitochondria)
   Genes: HSD17B10 and HADHA and HADH

16. MAR03293, EC 2.3.1.16, 1.1.1.211
   3-oxolaur-6-cis-enoyl-CoA + CoA -> 4-cis-decenoyl-CoA + acetyl-CoA  (mitochondria)
   Genes: HADHA and HADHB and ACAA2
   Evidence: PMID 7923814, 9920399, 10407780, 9568246

17. MAR03294, EC 1.3.8.7, 1.3.8.8, 1.3.8.9, 1.3.99.-
   4-cis-decenoyl-CoA + FAD -> 2-trans-4-cis-decadienoyl-CoA + FADH2  (mitochondria)
   Genes: ACADVL or ACADL or ACADM or ACAD9
   Evidence: PMID 8973539, 10407780, 11356167

18. MAR03296, EC 1.3.1.34
   2-trans-4-cis-decadienoyl-CoA + H+ + NADH -> NAD+ + trans-3-decenoyl-CoA  (mitochondria)
   Genes: DECR1 or DECR2
   Evidence: PMID 7775433, 11356164 Closed in the default model.

19. MAR03298, EC 5.3.3.8
   (2E)-decenoyl-CoA <-> trans-3-decenoyl-CoA  (mitochondria)
   Genes: ECI1 or ECI2
   Evidence: PMID 11356164, 7775433